Path2Models BMID000000142127: Pentose and glucuronate interconversions
Organism: Tetrapisispora blattae (strain ATCC 34711 / CBS 6284 / DSM 70876 / NBRC 10599 / NRRL Y-10934 / UCD 77-7)
2 reactions and 2 genes.
The model assigns no subsystems; reactions are grouped by the KEGG pathway of their KEGG reaction, so a group may be only a fragment of its pathway. Arrows are two-way because the pipeline did not curate directions.

1. D-Ribulose-5-phosphate 3-epimerase (MNXR4653_i), EC 5.1.3.1
   D-xylulose 5-phosphate(2-) <-> D-ribulose 5-phosphate(2-)  (intracellular)
   Genes: RPE1

2. UTP:alpha-D-glucose-1-phosphate uridylyltransferase (MNXR37123_i), EC 2.7.7.9
   H(+) + diphosphate(3-) + UDP-D-glucose(2-) <-> H(+) + UTP (3-) + alpha-D-glucose 1-phosphate(2-)  (intracellular)
   Genes: TBLA0G02340

Genes: RPE1, TBLA0G02340